Methionine Metabolism in an organism or community that the file does not name
Subsystem of iECs_1301 (pascalaldo/bigg_models_data), a genome-scale metabolic model of an organism or community that the file does not name. It holds 14 reactions and 13 genes.

- S-Adenosyl-L-homocysteine + H2O -> S-Ribosyl-L-homocysteine + Adenine in the cytosol. S-adenosylhomocysteine nucleosidase (EC 3.2.2.9), encoded by ECs0163.
- S-Ribosyl-L-homocysteine -> 4,5-dihydroxy-2,3-pentanedione + L-Homocysteine in the cytosol. S-ribosylhomocysteine cleavage enzyme (EC 4.4.1.21), encoded by ECs3549.
- 4,5-dihydroxy-2,3-pentanedione -> (2R,4S)-2-methyl-2,4-dihydroxydihydrofuran-3-one in the cytosol. 4,5-dihydroxy-2,3-pentanedione cyclization (spontaneous), spontaneous (no gene).
- (2R,4S)-2-methyl-2,4-dihydroxydihydrofuran-3-one + H2O -> (2R,4S)-2-methyl-2,3,3,4-tetrahydroxytetrahydrofuran in the cytosol. (2R,4S)-2-methyl-2,3,3,4-tetrahydroxytetrahydrofuran synthesis (spontaneous), spontaneous (no gene).
- 4,5-dihydroxy-2,3-pentanedione -> 4-hydroxy-5-methyl-3-2H-furanone + H2O in the cytosol. 4 5 dihydroxy 2 3 pentanedione cyclization spontaneous, spontaneous (no gene).
- 5-Methyltetrahydrofolate + L-Homocysteine -> 5,6,7,8-Tetrahydrofolate + H+ + L-Methionine in the cytosol. methionine synthase (EC 2.1.1.13), encoded by ECs4937 or ECs4759.
- ATP + L-Methionine + H2O -> Phosphate + S-Adenosyl-L-methionine + Diphosphate in the cytosol. methionine adenosyltransferase (EC 2.5.1.6), encoded by ECs3818.
- Hydrogen peroxide + L-Methionine -> L-Methionine Sulfoxide + H2O in the cytosol. methionine oxidation (spontaneous), spontaneous (no gene).
- Reduced thioredoxin + L-Methionine Sulfoxide -> Oxidized thioredoxin + L-Methionine + H2O in the cytosol. L-methionine-S-oxide reductase (EC 1.8.4.13, 1.8.4.14), encoded by (ECs5197 and ECs3448) or (ECs5197 and ECs4714).
- Hydrogen peroxide + L-Methionine -> L-methionine-R-sulfoxide + H2O in the cytosol. methionine oxidation 2 (spontaneous), spontaneous (no gene).
- Reduced thioredoxin + L-methionine-R-sulfoxide -> Oxidized thioredoxin + L-Methionine + H2O in the cytosol. L-methionine-R-sulfoxide reductase (EC 1.8.4.14), encoded by (ECs2487 and ECs3448) or (ECs2487 and ECs4714).
- Succinyl-CoA + L-Homoserine -> CoA + O-Succinyl-L-homoserine in the cytosol. homoserine O-succinyltransferase (EC 2.3.1.46), encoded by ECs4931.
- O-Succinyl-L-homoserine + L-Cysteine -> Succinate + H+ + L-Cystathionine in the cytosol. O-succinylhomoserine lyase (L-cysteine) (EC 2.5.1.48), encoded by ECs4868.
- L-Cystathionine + H2O -> Pyruvate + Ammonium + L-Homocysteine in the cytosol. cystathionine b-lyase (EC 4.4.1.8), encoded by ECs2330 or ECs3892.